Lysine degradation in Methanolobus psychrophilus R15
Subsystem of Path2Models BMID000000142294, a genome-scale metabolic model of Methanolobus psychrophilus R15. It holds 1 reaction and 1 gene.
The model assigns no subsystems; reactions are grouped by the KEGG pathway of their KEGG reaction, so a group may be only a fragment of its pathway. Arrows are two-way because the pipeline did not curate directions.

1. Acetyl-CoA:acetyl-CoA C-acetyltransferase, EC 2.3.1.16, 2.3.1.9
   CoA + acetoacetyl-CoA(4-) <=> 2 acetyl-CoA(4-)  (intracellular)
   Genes: Mpsy_1639